One subsystem of EMBL GEMs Bacteroides vulgatus ATCC 8482, a genome-scale metabolic model of Bacteroides vulgatus ATCC 8482: 6 reactions and 8 genes.
The model file names no subsystems; reactions are grouped by the subsystem or pathway that their identifiers have in BiGG, VMH, KEGG or MetaCyc, so a group may be only a fragment of its pathway.

1. Acetate kinase, EC 2.7.2.15
   Acetate + ATP <=> Acetyl phosphate + ADP  (cytosol)
   Genes: BVU_RS02675 or WP_005843331.1

2. Phosphotransacetylase, EC 2.3.1.8
   Acetyl-CoA + Phosphate <=> Acetyl phosphate + CoA  (cytosol)
   Genes: pta or BVU_RS06680

3. Aldose reductase (acetol)
   Acetol + H+ + NADPH => (S)-Propane-1,2-diol + NADP+  (cytosol)

4. D-lactate dehydrogenase, EC 1.1.1.28
   D-Lactate + NAD+ <=> H+ + NADH + Pyruvate  (cytosol)
   Genes: BVU_RS12585

5. Pyruvate formate lyase, EC 2.3.1.54
   CoA + Pyruvate => Acetyl-CoA + Formate  (cytosol)
   Genes: pflB or (pflA and pflB)

6. Oxaloacetate decarboxylase, EC 4.1.1.3
   H+ + Oxaloacetate => CO2 + Pyruvate  (cytosol)
   Genes: BVU_RS12535

Subsystem: Pyruvate metabolism